One subsystem of KBase model GCF_000973105.1, a genome-scale metabolic model of Zobellia galactanivorans: 54 reactions and 36 genes.
The model file names no subsystems; reactions are grouped by the subsystem or pathway that their identifiers have in BiGG, VMH, KEGG or MetaCyc, so a group may be only a fragment of its pathway.

- H2O + Guanosine 3',5'-bis(diphosphate) → PPi + GDP in the cytosol. guanosine-3',5'-bis(diphosphate) 3'-diphosphohydrolase (EC 3.1.7.2), encoded by ZOBGAL_RS17270.
- ATP + AMP + H+ ⇌ 2 ADP in the cytosol. ATP:AMP phosphotransferase (EC 2.7.4.3), encoded by ZOBGAL_RS11735.
- H+ + 5'-Phosphoribosyl-4-carboxy-5-aminoimidazole → CO2 + AIR in the cytosol. 1-(5-Phospho-D-ribosyl)-5-amino-4-imidazolecarboxylate carboxy-lyase (EC 4.1.1.21), encoded by (ZOBGAL_RS11725 and ZOBGAL_RS11730) or ZOBGAL_RS11730 or ZOBGAL_RS11725.
- ATP + 5'-Phosphoribosylformylglycinamidine ⇌ ADP + Phosphate + H+ + AIR in the cytosol. 2-(Formamido)-N1-(5-phosphoribosyl)acetamidine cyclo-ligase (ADP-forming) (EC 6.3.3.1), encoded by ZOBGAL_RS13240.
- 5-Hydroxy-2-oxo-4-ureido-2,5-dihydro-1H-imidazole-5-carboxylate → CO2 + (R)-Allantoin in the cytosol. rxn04457, no gene assigned.
- H2O + L-Glutamine + PRPP → PPi + L-Glutamate + H+ + 5-Phosphoribosylamine in the cytosol. 5-phosphoribosylamine:diphosphate phospho-alpha-D-ribosyltransferase (glutamate-amidating) (EC 2.4.2.14), encoded by ZOBGAL_RS07540.
- ATP + Glycine + 5-Phosphoribosylamine → ADP + Phosphate + H+ + GAR in the cytosol. 5-Phospho-D-ribosylamine:glycine ligase (ADP-forming) (EC 6.3.4.13), encoded by ZOBGAL_RS08305.
- 10-Formyltetrahydrofolate + GAR ⇌ H+ + Tetrahydrofolate + N-Formyl-GAR in the cytosol. 10-Formyltetrahydrofolate:5'-phosphoribosylglycinamide formyltransferase (EC 2.1.2.2), encoded by ZOBGAL_RS07555.
- 10-Formyltetrahydrofolate + AICAR ⇌ Tetrahydrofolate + FAICAR in the cytosol. 10-Formyltetrahydrofolate:5'-phosphoribosyl-5-amino-4-imidazolecarboxamide formyltransferase (EC 2.1.2.3), encoded by ZOBGAL_RS05515.
- H2O + IMP ⇌ FAICAR in the cytosol. IMP 1,2-hydrolase (decyclizing) (EC 2.1.2.3, 3.5.4.10), encoded by ZOBGAL_RS05515.
- H2O + ATP + L-Glutamine + N-Formyl-GAR → ADP + Phosphate + L-Glutamate + H+ + 5'-Phosphoribosylformylglycinamidine in the cytosol. 5'-Phosphoribosylformylglycinamide:L-glutamine amido-ligase (ADP-forming) (EC 6.3.5.3), encoded by ZOBGAL_RS00455.
- ATP + GDP ⇌ ADP + GTP in the cytosol. ATP:GDP phosphotransferase (EC 2.7.4.6), encoded by ZOBGAL_RS17385.
- H2O + AMP → Phosphate + Adenosine in the cytosol. Adenosine 5'-monophosphate phosphohydrolase (EC 3.1.3.5), encoded by ZOBGAL_RS22440 and ZOBGAL_RS22435.
- H2O + Adenosine ⇌ D-Ribose + Adenine in the cytosol. Adenosine ribohydrolase (EC 3.2.2.1, 3.2.2.7, 3.2.2.8), encoded by ZOBGAL_RS08370.
- H2O + Xanthosine ⇌ D-Ribose + XAN in the cytosol. Xanthosine ribohydrolase (EC 3.2.2.1, 3.2.2.8), encoded by ZOBGAL_RS08370.
- H2O + Inosine ⇌ D-Ribose + HYXN in the cytosol. Inosine ribohydrolase (EC 3.2.2.1, 3.2.2.2, 3.2.2.8), encoded by ZOBGAL_RS08370.
- H2O + Guanosine ⇌ D-Ribose + Guanine in the cytosol. Guanosine ribohydrolase (EC 3.2.2.1, 3.2.2.8), encoded by ZOBGAL_RS08370.
- Phosphate + Guanosine ⇌ Guanine + Ribose 1-phosphate in the cytosol. guanosine:phosphate alpha-D-ribosyltransferase (EC 2.4.2.1, 2.4.2.15), encoded by ZOBGAL_RS05685 and ZOBGAL_RS20710.
- Phosphate + Deoxyguanosine ⇌ Guanine + deoxyribose-1-phosphate in the cytosol. Deoxyguanosine:orthophosphate ribosyltransferase (EC 2.4.2.1, 2.4.2.4), encoded by ZOBGAL_RS05685 and ZOBGAL_RS20710.
- H2O + H+ + Guanine → NH3 + XAN in the cytosol. Guanine aminohydrolase (EC 3.5.4.3), encoded by ZOBGAL_RS17940.
- Phosphate + Xanthosine ⇌ XAN + Ribose 1-phosphate in the cytosol. Xanthosine:orthophosphate ribosyltransferase (EC 2.4.2.-, 2.4.2.1), encoded by ZOBGAL_RS05685 and ZOBGAL_RS20710.
- Phosphate + Inosine ⇌ HYXN + Ribose 1-phosphate in the cytosol. inosine:phosphate alpha-D-ribosyltransferase (EC 2.4.2.1, 2.4.2.15), encoded by ZOBGAL_RS05685 and ZOBGAL_RS20710.
- Phosphate + Deoxyinosine ⇌ HYXN + deoxyribose-1-phosphate in the cytosol. Deoxyinosine:orthophosphate ribosyltransferase (EC 2.4.2.1, 2.4.2.4), encoded by ZOBGAL_RS05685 and ZOBGAL_RS20710.
- Phosphate + Deoxyadenosine ⇌ Adenine + deoxyribose-1-phosphate in the cytosol. Deoxyadenosine:orthophosphate ribosyltransferase (EC 2.4.2.1), encoded by ZOBGAL_RS05685 and ZOBGAL_RS20710.
- PRPP + Adenine → PPi + AMP + H+ in the cytosol. AMP:diphosphate phospho-D-ribosyltransferase (EC 2.4.2.7, 2.4.2.8), encoded by ZOBGAL_RS13210.
- Phosphate + Adenosine ⇌ Adenine + Ribose 1-phosphate in the cytosol. Adenosine:phosphate alpha-D-ribosyltransferase (EC 2.4.2.1), encoded by ZOBGAL_RS05685 and ZOBGAL_RS20710.
- H2O + H+ + Adenosine → NH3 + Inosine in the cytosol. Adenosine aminohydrolase (EC 3.5.4.4), encoded by ZOBGAL_RS03635.
- GTP + L-Aspartate + IMP → Phosphate + GDP + 2 H+ + Adenylosuccinate in the cytosol. IMP:L-aspartate ligase (GDP-forming) (EC 6.3.4.4), encoded by ZOBGAL_RS17260.
- Adenylosuccinate ⇌ AMP + Fumarate in the cytosol. N6-(1,2-dicarboxyethyl)AMP AMP-lyase (fumarate-forming) (EC 4.3.2.2), encoded by ZOBGAL_RS00225.
- SAICAR ⇌ H+ + Fumarate + AICAR in the cytosol. 1-(5'-Phosphoribosyl)-5-amino-4-(N-succinocarboxamide)-imidazole AMP-lyase (EC 4.3.2.2), encoded by ZOBGAL_RS00225.
- H2O + IMP → Phosphate + Inosine in the cytosol. Inosine 5'-monophosphate phosphohydrolase (EC 3.1.3.5, 3.1.3.99), encoded by ZOBGAL_RS22440 and ZOBGAL_RS22435.
- ATP + L-Aspartate + 5'-Phosphoribosyl-4-carboxy-5-aminoimidazole → ADP + Phosphate + H+ + SAICAR in the cytosol. 1-(5-Phosphoribosyl)-5-amino-4-carboxyimidazole:L-aspartate ligase (ADP-forming) (EC 6.3.2.6), encoded by ZOBGAL_RS18055.
- ATP + IDP ⇌ ADP + ITP in the cytosol. ATP:IDP phosphotransferase (EC 2.7.4.6), encoded by ZOBGAL_RS17385.
- ADP + trdrd → H2O + dADP + trdox in the cytosol. 2'-Deoxyadenosine 5'-diphosphate:oxidized-thioredoxin 2'-oxidoreductase (EC 1.17.4.1), encoded by (ZOBGAL_RS09020 and ZOBGAL_RS01170) or (ZOBGAL_RS01165 and ZOBGAL_RS09025).
- ATP + H+ + dAMP ⇌ ADP + dADP in the cytosol. ATP:dAMP phosphotransferase (EC 2.7.4.11, 2.7.4.3), encoded by ZOBGAL_RS11735.
- ATP + dADP ⇌ ADP + dATP in the cytosol. ATP:dADP phosphotransferase (EC 2.7.4.6), encoded by ZOBGAL_RS17385.
- ATP + Sulfate ⇌ PPi + APS in the cytosol. ATP:sulfate adenylyltransferase (EC 2.7.7.4), encoded by ZOBGAL_RS03985 or ZOBGAL_RS03980.
- ATP + GTP ⇌ AMP + 2 H+ + Guanosine 5'-triphosphate,3'-diphosphate in the cytosol. ATP:GTP 3'-diphosphotransferase (EC 2.7.6.5), encoded by ZOBGAL_RS17270.
- H2O + 2',3'-Cyclic AMP → H+ + 3'-AMP in the cytosol. 2',3'-Cyclic AMP 3'-nucleotidohydrolase (EC 3.1.4.16), encoded by ZOBGAL_RS14845.
- H2O + 2',3'-Cyclic GMP → H+ + Gp in the cytosol. 2',3'-Cyclic GMP 3'-nucleotidohydrolase (EC 3.1.4.16), encoded by ZOBGAL_RS14845.
- H2O + NAD + IMP ⇌ NADH + H+ + XMP in the cytosol. IMP:NAD+ oxidoreductase (EC 1.1.1.205), encoded by ZOBGAL_RS13560.
- H2O + ATP + L-Glutamine + XMP → PPi + AMP + L-Glutamate + 3 H+ + GMP in the cytosol. Xanthosine-5'-phosphate:L-glutamine amido-ligase (AMP-forming) (EC 6.3.5.2), encoded by ZOBGAL_RS02635.
- H2O + GMP → Phosphate + Guanosine in the cytosol. Guanosine 5'-monophosphate phosphohydrolase (EC 3.1.3.5), encoded by ZOBGAL_RS22440 and ZOBGAL_RS22435.
- ATP + H+ + GMP ⇌ ADP + GDP in the cytosol. ATP:GMP phosphotransferase (EC 2.7.4.8), encoded by ZOBGAL_RS09095.
- H2O + XMP → Phosphate + Xanthosine in the cytosol. Xanthosine 5'-phosphate phosphohydrolase (EC 3.1.3.5), encoded by ZOBGAL_RS22440 and ZOBGAL_RS22435.
- GDP + trdrd → H2O + dGDP + trdox in the cytosol. 2'-Deoxyguanosine 5'-diphosphate:oxidized-thioredoxin 2'-oxidoreductase (EC 1.17.4.1), encoded by (ZOBGAL_RS09020 and ZOBGAL_RS01170) or (ZOBGAL_RS01165 and ZOBGAL_RS09025).
- ATP + H+ + dGMP ⇌ ADP + dGDP in the cytosol. ATP:(d)GMP phosphotransferase (EC 2.7.4.12, 2.7.4.8), encoded by ZOBGAL_RS09095.
- ATP + dGDP ⇌ ADP + dGTP in the cytosol. ATP:dGDP phosphotransferase (EC 2.7.4.6), encoded by ZOBGAL_RS17385.
- H2O + dGTP ⇌ Deoxyguanosine + Triphosphate in the cytosol. dGTP triphosphohydrolase (EC 3.1.5.1), encoded by ZOBGAL_RS09135 and ZOBGAL_RS21310.
- ATP + Deoxyguanosine ⇌ ADP + H+ + dGMP in the cytosol. ATP:deoxyguanosine 5'-phosphotransferase (EC 2.7.1.113), encoded by ZOBGAL_RS04065 and ZOBGAL_RS11550.
- H2O + dGMP → Phosphate + Deoxyguanosine in the cytosol. 2'-Deoxyguanosine 5'-monophosphate phosphohydrolase (EC 3.1.3.5), encoded by ZOBGAL_RS22440 and ZOBGAL_RS22435.
- ATP + Deoxyadenosine ⇌ ADP + H+ + dAMP in the cytosol. ATP:deoxyadenosine 5'-phosphotransferase (EC 2.7.1.76), encoded by ZOBGAL_RS04065 and ZOBGAL_RS11550.
- H2O + dAMP → Phosphate + Deoxyadenosine in the cytosol. 2'-Deoxyadenosine 5'-monophosphate phosphohydrolase (EC 3.1.3.5), encoded by ZOBGAL_RS22440 and ZOBGAL_RS22435.
- H2O + H+ + Deoxyadenosine → NH3 + Deoxyinosine in the cytosol. Deoxyadenosine aminohydrolase (EC 3.5.4.4), encoded by ZOBGAL_RS03635.

Subsystem: Purine metabolism